AGORA2 Enterococcus faecalis ERV103: Sulfur metabolism
Organism: Enterococcus faecalis ERV103
6 reactions and 15 genes.

1. S-Alkyl-L-cysteine S-oxide alkyl-sulfenate-lyase
   S-Alkyl-L-cysteine S-oxide <=> 2-aminoacrylic acid + Alkyl sulfenate  (cytosol)
   Genes: HMPREF1328_RS03675 or HMPREF1328_RS10900 or WP_010773431.1

2. thiol-containing-reductant:hydroperoxide oxidoreductase
   2 Aryl thiol + Hydroperoxide <=> H2O + alcohol + Oxidized thiol-containing reductant (R-S-S-R)  (cytosol)
   Genes: WP_002383183.1 or WP_002415983.1

3. 2-mercaptoethanesulfonate,acetoacetate:NADP+ oxidoreductase
   Acetoacetate + Coenzyme M + NADP+ <=> CO2 + NADPH + 2-(2-Oxopropylthio)ethanesulfonate  (cytosol)
   Genes: WP_002357780.1 or WP_010715414.1

4. S-Methyl-3-phospho-1-thio-D-glycerate phosphohydrolase
   H2O + S-Methyl-3-phospho-1-thio-D-glycerate <=> H+ + S-Methyl-1-thio-D-glycerate + phosphate  (cytosol)
   Genes: HMPREF1328_RS03775

5. Thioredoxin reductase (EC 1.8.1.9)
   H+ + NADPH + Oxidized thioredoxin <=> NADP+ + Reduced thioredoxin  (cytosol)
   Genes: HMPREF1328_RS16320 or HMPREF1328_RS03690

6. Thiosulfate thiol sulfurtransferase
   2 Reduced glutathione + thiosulfate(2-) <=> Oxidized glutathione + Hydrogen sulfide + Sulfite  (cytosol)
   Genes: HMPREF1328_RS11045 or WP_002356959.1 or WP_002360007.1 or WP_002382776.1 or HMPREF1328_RS14585